Psychrobacter_sp__S38_bc33__testmultiplegenomes_RAST_fbamodel_SEED_model (TheMEMOLab/SalmonMicrobialGenomeAtlas_SMGA): Folate biosynthesis
Organism: Psychrobacter sp.
13 reactions and 11 genes.
The model file names no subsystems; reactions are grouped by the subsystem or pathway that their identifiers have in BiGG, VMH, KEGG or MetaCyc, so a group may be only a fragment of its pathway.

reaction | equation | compartment | EC | gene rule | PMID
rxn02504_c0: 2 amino 4 hydroxy 6 D erythro 1 2 3 trihydroxypropyl 7 8 dihydropteridine glycolaldehyde lyase | Dihydroneopterin <=> Glycolaldehyde + 6-hydroxymethyl dihydropterin | cytosol_0 | 4.1.2.25 | Psychrobacter_sp._S38_bc33__testmultiplegenomes.RAST.CDS.2293 | -
rxn02503_c0: ATP 2 amino 4 hydroxy 6 hydroxymethyl 7 8 dihydropteridine 6 pyrophosphotransferase | ATP + 6-hydroxymethyl dihydropterin => AMP + H+ + 2-Amino-4-hydroxy-6-hydroxymethyl-7-8-dihydropteridinediphosphate | cytosol_0 | 2.7.6.3 | Psychrobacter_sp._S38_bc33__testmultiplegenomes.RAST.CDS.1237 | -
rxn02201_c0: 2 amino 4 hydroxy 6 hydroxymethyl 7 8 dihydropteridine diphosphate 4 aminobenzoate 2 amino 4 hydroxydihydropteridine 6 methenyltransferase | ABEE + 2-Amino-4-hydroxy-6-hydroxymethyl-7-8-dihydropteridinediphosphate => PPi + H+ + Dihydropteroate | cytosol_0 | 2.5.1.15 | Psychrobacter_sp._S38_bc33__testmultiplegenomes.RAST.CDS.615 or Psychrobacter_sp._S38_bc33__testmultiplegenomes.RAST.CDS.1237 | -
rxn02200_c0: 2 amino 4 hydroxy 6 hydroxymethyl 7 8 dihydropteridine 4 aminobenzoate 2 amino 4 hydroxydihydropteridine 6 methenyltransferase | ABEE + 6-hydroxymethyl dihydropterin <=> H2O + Dihydropteroate | cytosol_0 | 2.5.1.15 | Psychrobacter_sp._S38_bc33__testmultiplegenomes.RAST.CDS.615 or Psychrobacter_sp._S38_bc33__testmultiplegenomes.RAST.CDS.1237 | -
rxn01603_c0: 7,8-dihydropteroate:L-glutamate ligase (ADP-forming) | ATP + L-Glutamate + Dihydropteroate => ADP + Phosphate + H+ + Dihydrofolate | cytosol_0 | 6.3.2.12, 6.3.2.17 | Psychrobacter_sp._S38_bc33__testmultiplegenomes.RAST.CDS.1639 and Psychrobacter_sp._S38_bc33__testmultiplegenomes.RAST.CDS.1639 | -
rxn01313_c0: 5 6 7 8 tetrahydrobiopterin NAD plus oxidoreductase | NADH + H+ + Dihydrobiopterin <=> NAD + Tetrahydrobiopterin | cytosol_0 | 1.5.1.34, 1.6.99.7 | Psychrobacter_sp._S38_bc33__testmultiplegenomes.RAST.CDS.530 or Psychrobacter_sp._S38_bc33__testmultiplegenomes.RAST.CDS.2423 | -
rxn01314_c0: 5 6 7 8 tetrahydrobiopterin NADP plus oxidoreductase | NADPH + H+ + Dihydrobiopterin <=> NADP + Tetrahydrobiopterin | cytosol_0 | 1.5.1.34 | Psychrobacter_sp._S38_bc33__testmultiplegenomes.RAST.CDS.530 or Psychrobacter_sp._S38_bc33__testmultiplegenomes.RAST.CDS.2423 | -
rxn01257_c0: chorismate:L-glutamine aminotransferase | L-Glutamine + Chorismate <=> L-Glutamate + ADC | cytosol_0 | 2.6.1.85 | Psychrobacter_sp._S38_bc33__testmultiplegenomes.RAST.CDS.2694 or Psychrobacter_sp._S38_bc33__testmultiplegenomes.RAST.CDS.803 | -
rxn03841_c0: 4-amino-4-deoxychorismate pyruvate-lyase | ADC => Pyruvate + H+ + ABEE | cytosol_0 | 4.1.3.38 | Psychrobacter_sp._S38_bc33__testmultiplegenomes.RAST.CDS.1266 | -
rxn00302_c0: GTP 8 9 hydrolase | H2O + GTP => Formamidopyrimidine nucleoside triphosphate | cytosol_0 | 3.5.4.16 | Psychrobacter_sp._S38_bc33__testmultiplegenomes.RAST.CDS.2675 | -
rxn03419_c0: formamidopyrimidine nucleoside triphosphate amidohydrolase | H2O + Formamidopyrimidine nucleoside triphosphate <=> Formate + H+ + 2,5-Diaminopyrimidine nucleoside triphosphate | cytosol_0 | 3.5.4.16 | Psychrobacter_sp._S38_bc33__testmultiplegenomes.RAST.CDS.2675 | -
rxn03421_c0: 2 5 Diaminopyrimidine nucleoside triphosphate mutase | 2,5-Diaminopyrimidine nucleoside triphosphate <=> 2,5-Diamino-6-(5'-triphosphoryl-3',4'-trihydroxy-2'-oxopentyl)- amino-4-oxopyrimidine | cytosol_0 | 3.5.4.16 | Psychrobacter_sp._S38_bc33__testmultiplegenomes.RAST.CDS.2675 | -
rxn03174_c0: 2 Amino 4 hydroxy 6 erythro 1 2 3 trihydroxypropyl dihydropteridine triphosphate hydrolase | 2,5-Diamino-6-(5'-triphosphoryl-3',4'-trihydroxy-2'-oxopentyl)- amino-4-oxopyrimidine => H2O + 7,8-Dihydroneopterin 3'-triphosphate | cytosol_0 | 3.5.4.16 | Psychrobacter_sp._S38_bc33__testmultiplegenomes.RAST.CDS.2172 or Psychrobacter_sp._S38_bc33__testmultiplegenomes.RAST.CDS.2675 | -